Oxford Tomato Core Model (ljs1002/Shameer-et-al-Predicting-metabolism-during-growth-by-osmotic-cell-expansion): removal of superoxide radicals
Organism: an organism or community that the file does not name
3 reactions.

- 2 HYDROGEN-PEROXIDE → OXYGEN-MOLECULE + 2 H2O in the peroxisome. CATAL-RXN:Catalase (EC 1.11.1.6), no gene assigned.
- 2 SUPER-OXIDE + 2 H+ → OXYGEN-MOLECULE + HYDROGEN-PEROXIDE in the plastid. SUPEROX-DISMUT-RXN:Superoxide dismutase (EC 1.15.1.1), no gene assigned.
- 2 H+ + 2 SUPER-OXIDE → HYDROGEN-PEROXIDE + OXYGEN-MOLECULE in the cytoplasm. SUPEROX-DISMUT-RXN:Superoxide dismutase (EC 1.15.1.1), no gene assigned.